Transport, Outer Membrane Porin in an organism or community that the file does not name
Subsystem of Btheta.tcds.top5.gramNegN.cim8.manual (NoraBeier/cAAMsGEMs_of_SIHUMIx), a genome-scale metabolic model of an organism or community that the file does not name. It holds 50 reactions.
The model file names no subsystems; reactions are grouped by the subsystem or pathway that their identifiers have in BiGG, VMH, KEGG or MetaCyc, so a group may be only a fragment of its pathway.

1. LalaDgluMdap (tripeptide) transport via diffusion (extracellular to periplasm)
   L-alanine-D-glutamate-meso-2,6-diaminoheptanedioate [extracellular space] <=> L-alanine-D-glutamate-meso-2,6-diaminoheptanedioate [periplasm]
   MetaNetX MNXR94971

2. 4-aminobutyrate transport via diffusion (extracellular to periplasm)
   4-Aminobutanoate [extracellular space] <=> 4-Aminobutanoate [periplasm]
   Rhea 35035, 35036; MetaNetX MNXR94993

3. Adenine transport via diffusion (extracellular to periplasm)
   Adenine [extracellular space] <=> Adenine [periplasm]
   MetaNetX MNXR95445

4. D-alanyl-D-alanine (DalaDala) transport via diffusion (extracellular to periplasm)
   D-Alanyl-D-alanine [extracellular space] <=> D-Alanyl-D-alanine [periplasm]
   MetaNetX MNXR95679

5. L-arabinose transport via diffusion (extracellular to periplasm)
   L-Arabinose [extracellular space] <=> L-Arabinose [periplasm]
   MetaNetX MNXR95913

6. L-asparagine transport via diffusion (extracellular to periplasm)
   L-Asparagine [extracellular space] <=> L-Asparagine [periplasm]
   MetaNetX MNXR96069

7. Cadmium (Cd+2) transport via diffusion (extracellular to periplasm)
   Cadmium [extracellular space] <=> Cadmium [periplasm]
   Rhea 28707, 28708; MetaNetX MNXR96499

8. Cellobiose transport transport via diffusion extracellular to periplasm
   Cellobiose [extracellular space] <=> Cellobiose [periplasm]
   MetaNetX MNXR96760

9. Chloramphenicol transport via diffusion (extracellular to periplasm)
   Chloramphenicol [extracellular space] <=> Chloramphenicol [periplasm]
   Rhea 35287, 35288; MetaNetX MNXR96808

10. CO2 transport via diffusion (extracellular to periplasm)
   CO2 [extracellular space] <=> CO2 [periplasm]
   Genes: none (spontaneous)
   MetaNetX MNXR96810

11. Copper (Cu+2) transport via diffusion (extracellular to periplasm)
   Copper [extracellular space] <=> Copper [periplasm]
   Rhea 28703, 28704; MetaNetX MNXR96951

12. D-Alanine transport via diffusion (extracellular to periplasm)
   D-Alanine [extracellular space] <=> D-Alanine [periplasm]
   MetaNetX MNXR95702

13. Decanoate transport via diffusion (extracellular to periplasm)
   Decanoate (n-C10:0) [extracellular space] <=> Decanoate (n-C10:0) [periplasm]
   MetaNetX MNXR97181

14. Deoxyguanosine transport via diffusion (extracellular to periplasm)
   Deoxyguanosine [extracellular space] <=> Deoxyguanosine [periplasm]
   MetaNetX MNXR97324

15. Deoxyinosine transport via diffusion (extracellular to periplasm)
   Deoxyinosine [extracellular space] <=> Deoxyinosine [periplasm]
   MetaNetX MNXR97466

16. Doxorubicin transport via diffusion (extracellular to periplasm)
   Doxorubicin [extracellular space] <=> Doxorubicin [periplasm]
   Rhea 35079, 35080; MetaNetX MNXR97760

17. L-fucose transport via diffusion (extracellular to periplasm)
   L-Fucose [extracellular space] <=> L-Fucose [periplasm]
   MetaNetX MNXR99704

18. Fusidic acid transport via diffusion (extracellular to periplasm)
   Fusidic acid [extracellular space] <=> Fusidic acid [periplasm]
   Rhea 35103, 35104; MetaNetX MNXR99717

19. Glycerophoglycerol transport via diffusion (extracellular to periplasm)
   Glycerophosphoglycerol [extracellular space] <=> Glycerophosphoglycerol [periplasm]
   MetaNetX MNXR99886

20. D-galactose transport via diffusion (extracellular to periplasm)
   D-Galactose [extracellular space] <=> D-Galactose [periplasm]
   Rhea 34915, 34916; MetaNetX MNXR100025

21. D-glucuronat transport via diffusion (extracellular to periplasm)
   D-Glucuronate [extracellular space] <=> D-Glucuronate [periplasm]
   MetaNetX MNXR100235

22. Glucose transport via diffusion (extracellular to periplasm)
   D-Glucose [extracellular space] <=> D-Glucose [periplasm]
   MetaNetX MNXR100188

23. L-glutamine transport via diffusion (extracellular to periplasm)
   L-Glutamine [extracellular space] <=> L-Glutamine [periplasm]
   MetaNetX MNXR100259

24. Glycerol transport via diffusion (extracellular to periplasm)
   Glycerol [extracellular space] <=> Glycerol [periplasm]
   Rhea 29675, 29676; MetaNetX MNXR100343

25. Guanosine transport via diffusion (extracellular to periplasm)
   Guanosine [extracellular space] <=> Guanosine [periplasm]
   MetaNetX MNXR100433

26. Glutathione transport via diffusion (extracellular to periplasm)
   Reduced glutathione [extracellular space] <=> Reduced glutathione [periplasm]
   MetaNetX MNXR100449

27. Hydrogen peroxide transport via diffusion (external)
   Hydrogen peroxide [extracellular space] <=> Hydrogen peroxide [periplasm]
   Genes: none (spontaneous)
   MetaNetX MNXR98640

28. H2O transport via diffusion (extracellular to periplasm)
   H2O [extracellular space] <=> H2O [periplasm]
   Genes: none (spontaneous)
   Rhea 29667, 29668; MetaNetX MNXR98641

29. Hexanoate transport via diffusion (extracellular to periplasm)
   Hexanoate (n-C6:0) [extracellular space] <=> Hexanoate (n-C6:0) [periplasm]
   MetaNetX MNXR100750

30. Indole transport via diffusion (extracellular to periplasm)
   Indole [extracellular space] <=> Indole [periplasm]
   MetaNetX MNXR100836

31. L-alanyl-L-glutamate transport via diffusion (extracellular to periplasm)
   L-alanine-L-glutamate [extracellular space] <=> L-alanine-L-glutamate [periplasm]
   Rhea 35135, 35136; MetaNetX MNXR101005

32. L-lysine transport via diffusion (extracellular to periplasm)
   L-Lysine [extracellular space] <=> L-Lysine [periplasm]
   MetaNetX MNXR101269

33. L-Lyxose transport via diffusion (extracellular to periplasm)
   L-Lyxose [extracellular space] <=> L-Lyxose [periplasm]
   MetaNetX MNXR101272

34. Methanol transport via diffusion (extracellular to periplasm)
   Methanol [extracellular space] <=> Methanol [periplasm]
   Genes: none (spontaneous)
   Rhea 34871, 34872; MetaNetX MNXR101464

35. L-methionine transport via diffusion (extracellular to periplasm)
   L-Methionine [extracellular space] <=> L-Methionine [periplasm]
   MetaNetX MNXR101493

36. Magnesium (Mg+2) transport via diffusion (extracellular to periplasm)
   Magnesium [extracellular space] <=> Magnesium [periplasm]
   Rhea 29827, 29828; MetaNetX MNXR101507

37. Manganese (Mn+2) transport via diffusion (extracellular to periplasm)
   Manganese [extracellular space] <=> Manganese [periplasm]
   Rhea 28699, 28700; MetaNetX MNXR101670

38. Nitrious oxide transport via diffusion (extracellular to periplasm)
   Nitrous oxide [extracellular space] <=> Nitrous oxide [periplasm]
   MetaNetX MNXR101797

39. Ammonia transport via diffusion (extracellular to periplasm)
   Ammonium [extracellular space] <=> Ammonium [periplasm]
   Genes: none (spontaneous)
   Rhea 28747, 28748; MetaNetX MNXR101950

40. Nitrite transport via diffusion (extracellular to periplasm)
   Nitrite [extracellular space] <=> Nitrite [periplasm]
   Rhea 28983, 28984; MetaNetX MNXR101912

41. Oxygen transport via diffusion (extracellular to periplasm)
   O2 [extracellular space] <=> O2 [periplasm]
   Genes: none (spontaneous)
   MetaNetX MNXR102090

42. Octanoate transport via diffusion (extracellular to periplasm)
   Octanoate (n-C8:0) [extracellular space] <=> Octanoate (n-C8:0) [periplasm]
   Rhea 29759, 29760; MetaNetX MNXR99126

43. L-Prolinylglycine transport via diffusion (extracellular to periplasm)
   L-Prolinylglycine [extracellular space] <=> L-Prolinylglycine [periplasm]
   MetaNetX MNXR103191

44. Putrescine transport via diffusion (extracellular to periplasm)
   Putrescine [extracellular space] <=> Putrescine [periplasm]
   MetaNetX MNXR103339

45. L-rhamnose transport via diffusion (extracellular to periplasm)
   L-Rhamnose [extracellular space] <=> L-Rhamnose [periplasm]
   Rhea 34995, 34996; MetaNetX MNXR104042

46. Sulfate transport via diffusion (extracellular to periplasm)
   Sulfate [extracellular space] <=> Sulfate [periplasm]
   Rhea 34983, 34984; MetaNetX MNXR104469

47. Sulfoaceate transport via diffusion (extracellular to periplasm)
   Sulfoacetate [extracellular space] <=> Sulfoacetate [periplasm]
   MetaNetX MNXR104646

48. Tetracycline transport via diffusion (extracellular to periplasm)
   Tetracycline [extracellular space] <=> Tetracycline [periplasm]
   Rhea 35239, 35240; MetaNetX MNXR104976

49. Xanthosine transport via diffusion (extracellular to periplasm)
   Xanthosine [extracellular space] <=> Xanthosine [periplasm]
   MetaNetX MNXR105247

50. D-xylose transport via diffusion (extracellular to periplasm)
   D-Xylose [extracellular space] <=> D-Xylose [periplasm]
   MetaNetX MNXR105270